Pathway: Metabolic pathways - Alkalitalea saponilacus (part 1 of 6)
KEGG pathway asx01100
Organism: Alkalitalea saponilacus (Prokaryotes > Bacteria > Bacteroidota > Alkalitalea)
Genes are placed on KEGG's reference pathway by orthology. The organism may not use every step.
Only part of this genome's gene assignments is listed here.
Class: Pathway map

Fatty acid biosynthesis, elongation (module M00083, complete in this genome)
Step 1: Acetyl-[acyl-carrier protein] + Malonyl-[acyl-carrier protein] <=> Acetoacetyl-[acp]. Acetyl-[acyl-carrier protein] + Malonyl-[acyl-carrier protein] <=> Acetoacetyl-[acp] + CO2 + Acyl-carrier protein (R04355, EC 2.3.1.179). Catalysed by 3-oxoacyl-[acyl-carrier-protein] synthase II: fabF (CDL62_10965).
Step 2: Acetoacetyl-[acp] <=> (3R)-3-Hydroxybutanoyl-[acyl-carrier protein]. (3R)-3-Hydroxybutanoyl-[acyl-carrier protein] + NADP+ <=> Acetoacetyl-[acp] + NADPH + H+ (R04533, EC 1.1.1.100). Catalysed by 3-oxoacyl-[acyl-carrier protein] reductase: CDL62_16135, fabG (CDL62_16365), CDL62_17730.
Step 3: (3R)-3-Hydroxybutanoyl-[acyl-carrier protein] <=> But-2-enoyl-[acyl-carrier protein]. (3R)-3-Hydroxybutanoyl-[acyl-carrier protein] <=> But-2-enoyl-[acyl-carrier protein] + H2O (R04428, EC 4.2.1.59). Catalysed by UDP-3-O-[3-hydroxymyristoyl] N-acetylglucosamine deacetylase / 3-hydroxyacyl-[acyl-carrier-protein] dehydratase: CDL62_10330.
Step 4: But-2-enoyl-[acyl-carrier protein] <=> Butyryl-[acp]. Butyryl-[acp] + NAD+ <=> But-2-enoyl-[acyl-carrier protein] + NADH + H+ (R04429, EC 1.3.1.9). Catalysed by enoyl-[acyl-carrier protein] reductase I: CDL62_13515; enoyl-[acyl-carrier protein] reductase II: CDL62_12685. Alternatively: Butyryl-[acp] + NADP+ <=> But-2-enoyl-[acyl-carrier protein] + NADPH + H+ (R04430, EC 1.3.1.10). Catalysed by enoyl-[acyl-carrier protein] reductase I: CDL62_13515.
Step 5: Butyryl-[acp] + Malonyl-[acyl-carrier protein] <=> 3-Oxohexanoyl-[acp]. Butyryl-[acp] + Malonyl-[acyl-carrier protein] <=> 3-Oxohexanoyl-[acp] + CO2 + Acyl-carrier protein (R04952, EC 2.3.1.179). Catalysed by 3-oxoacyl-[acyl-carrier-protein] synthase II: fabF.
Step 6: 3-Oxohexanoyl-[acp] <=> (3R)-3-Hydroxyhexanoyl-[acyl-carrier protein]. (3R)-3-Hydroxyhexanoyl-[acyl-carrier protein] + NADP+ <=> 3-Oxohexanoyl-[acp] + NADPH + H+ (R04953, EC 1.1.1.100). Catalysed by 3-oxoacyl-[acyl-carrier protein] reductase: CDL62_16135, fabG, CDL62_17730.
Step 7: (3R)-3-Hydroxyhexanoyl-[acyl-carrier protein] <=> trans-Hex-2-enoyl-[acp]. (3R)-3-Hydroxyhexanoyl-[acyl-carrier protein] <=> trans-Hex-2-enoyl-[acp] + H2O (R04954, EC 4.2.1.59). Catalysed by UDP-3-O-[3-hydroxymyristoyl] N-acetylglucosamine deacetylase / 3-hydroxyacyl-[acyl-carrier-protein] dehydratase: CDL62_10330.
Step 8: trans-Hex-2-enoyl-[acp] <=> Hexanoyl-[acp]. Hexanoyl-[acp] + NAD+ <=> trans-Hex-2-enoyl-[acp] + NADH + H+ (R04955, EC 1.3.1.9). Catalysed by enoyl-[acyl-carrier protein] reductase I: CDL62_13515; enoyl-[acyl-carrier protein] reductase II: CDL62_12685. Alternatively: Hexanoyl-[acp] + NADP+ <=> trans-Hex-2-enoyl-[acp] + NADPH + H+ (R04956, EC 1.3.1.10). Catalysed by enoyl-[acyl-carrier protein] reductase I: CDL62_13515.
Step 9: Hexanoyl-[acp] + Malonyl-[acyl-carrier protein] <=> 3-Oxooctanoyl-[acp]. Hexanoyl-[acp] + Malonyl-[acyl-carrier protein] <=> 3-Oxooctanoyl-[acp] + CO2 + Acyl-carrier protein (R04957, EC 2.3.1.179). Catalysed by 3-oxoacyl-[acyl-carrier-protein] synthase II: fabF.
Step 10: 3-Oxooctanoyl-[acp] <=> (3R)-3-Hydroxyoctanoyl-[acyl-carrier protein]. (3R)-3-Hydroxyoctanoyl-[acyl-carrier protein] + NADP+ <=> 3-Oxooctanoyl-[acp] + NADPH + H+ (R04536, EC 1.1.1.100). Catalysed by 3-oxoacyl-[acyl-carrier protein] reductase: CDL62_16135, fabG, CDL62_17730.
Step 11: (3R)-3-Hydroxyoctanoyl-[acyl-carrier protein] <=> trans-Oct-2-enoyl-[acp]. (3R)-3-Hydroxyoctanoyl-[acyl-carrier protein] <=> trans-Oct-2-enoyl-[acp] + H2O (R04537, EC 4.2.1.59). Catalysed by UDP-3-O-[3-hydroxymyristoyl] N-acetylglucosamine deacetylase / 3-hydroxyacyl-[acyl-carrier-protein] dehydratase: CDL62_10330.
Step 12: trans-Oct-2-enoyl-[acp] <=> Octanoyl-[acp]. Octanoyl-[acp] + NAD+ <=> trans-Oct-2-enoyl-[acp] + NADH + H+ (R04958, EC 1.3.1.9). Catalysed by enoyl-[acyl-carrier protein] reductase I: CDL62_13515; enoyl-[acyl-carrier protein] reductase II: CDL62_12685. Alternatively: Octanoyl-[acp] + NADP+ <=> trans-Oct-2-enoyl-[acp] + NADPH + H+ (R04959, EC 1.3.1.10). Catalysed by enoyl-[acyl-carrier protein] reductase I: CDL62_13515.
Step 13: Octanoyl-[acp] + Malonyl-[acyl-carrier protein] <=> 3-Oxodecanoyl-[acp]. Octanoyl-[acp] + Malonyl-[acyl-carrier protein] <=> 3-Oxodecanoyl-[acp] + CO2 + Acyl-carrier protein (R04960, EC 2.3.1.179). Catalysed by 3-oxoacyl-[acyl-carrier-protein] synthase II: fabF.
Step 14: 3-Oxodecanoyl-[acp] <=> (3R)-3-Hydroxydecanoyl-[acyl-carrier protein]. (3R)-3-Hydroxydecanoyl-[acyl-carrier protein] + NADP+ <=> 3-Oxodecanoyl-[acp] + NADPH (R04534, EC 1.1.1.100). Catalysed by 3-oxoacyl-[acyl-carrier protein] reductase: CDL62_16135, fabG, CDL62_17730.
Step 15: (3R)-3-Hydroxydecanoyl-[acyl-carrier protein] <=> trans-Dec-2-enoyl-[acp]. (3R)-3-Hydroxydecanoyl-[acyl-carrier protein] <=> trans-Dec-2-enoyl-[acp] + H2O (R04535, EC 4.2.1.59). Catalysed by UDP-3-O-[3-hydroxymyristoyl] N-acetylglucosamine deacetylase / 3-hydroxyacyl-[acyl-carrier-protein] dehydratase: CDL62_10330.
Step 16: trans-Dec-2-enoyl-[acp] <=> Decanoyl-[acp]. Decanoyl-[acp] + NAD+ <=> trans-Dec-2-enoyl-[acp] + NADH + H+ (R04961, EC 1.3.1.9). Catalysed by enoyl-[acyl-carrier protein] reductase I: CDL62_13515; enoyl-[acyl-carrier protein] reductase II: CDL62_12685. Alternatively: Decanoyl-[acp] + NADP+ <=> trans-Dec-2-enoyl-[acp] + NADPH + H+ (R04962, EC 1.3.1.10). Catalysed by enoyl-[acyl-carrier protein] reductase I: CDL62_13515.
Step 17: Decanoyl-[acp] + Malonyl-[acyl-carrier protein] <=> 3-Oxododecanoyl-[acp]. Decanoyl-[acp] + Malonyl-[acyl-carrier protein] <=> 3-Oxododecanoyl-[acp] + CO2 + Acyl-carrier protein (R04963, EC 2.3.1.179). Catalysed by 3-oxoacyl-[acyl-carrier-protein] synthase II: fabF.
Step 18: 3-Oxododecanoyl-[acp] <=> (3R)-3-Hydroxydodecanoyl-[acyl-carrier protein]. (3R)-3-Hydroxydodecanoyl-[acyl-carrier protein] + NADP+ <=> 3-Oxododecanoyl-[acp] + NADPH + H+ (R04964, EC 1.1.1.100). Catalysed by 3-oxoacyl-[acyl-carrier protein] reductase: CDL62_16135, fabG, CDL62_17730.
Step 19: (3R)-3-Hydroxydodecanoyl-[acyl-carrier protein] <=> trans-Dodec-2-enoyl-[acp]. (3R)-3-Hydroxydodecanoyl-[acyl-carrier protein] <=> trans-Dodec-2-enoyl-[acp] + H2O (R04965, EC 4.2.1.59). Catalysed by UDP-3-O-[3-hydroxymyristoyl] N-acetylglucosamine deacetylase / 3-hydroxyacyl-[acyl-carrier-protein] dehydratase: CDL62_10330.
Step 20: trans-Dodec-2-enoyl-[acp] <=> Dodecanoyl-[acyl-carrier protein]. Dodecanoyl-[acyl-carrier protein] + NAD+ <=> trans-Dodec-2-enoyl-[acp] + NADH + H+ (R04724, EC 1.3.1.9). Catalysed by enoyl-[acyl-carrier protein] reductase I: CDL62_13515; enoyl-[acyl-carrier protein] reductase II: CDL62_12685. Alternatively: Dodecanoyl-[acyl-carrier protein] + NADP+ <=> trans-Dodec-2-enoyl-[acp] + NADPH + H+ (R04725, EC 1.3.1.10). Catalysed by enoyl-[acyl-carrier protein] reductase I: CDL62_13515.
Step 21: Dodecanoyl-[acyl-carrier protein] + Malonyl-[acyl-carrier protein] <=> 3-Oxotetradecanoyl-[acp]. Dodecanoyl-[acyl-carrier protein] + Malonyl-[acyl-carrier protein] <=> 3-Oxotetradecanoyl-[acp] + CO2 + Acyl-carrier protein (R04726, EC 2.3.1.179). Catalysed by 3-oxoacyl-[acyl-carrier-protein] synthase II: fabF.
Step 22: 3-Oxotetradecanoyl-[acp] <=> (3R)-3-Hydroxytetradecanoyl-[acyl-carrier protein]. (3R)-3-Hydroxytetradecanoyl-[acyl-carrier protein] + NADP+ <=> 3-Oxotetradecanoyl-[acp] + NADPH + H+ (R04566, EC 1.1.1.100). Catalysed by 3-oxoacyl-[acyl-carrier protein] reductase: CDL62_16135, fabG, CDL62_17730.
Step 23: (3R)-3-Hydroxytetradecanoyl-[acyl-carrier protein] <=> trans-Tetradec-2-enoyl-[acp]. (3R)-3-Hydroxytetradecanoyl-[acyl-carrier protein] <=> trans-Tetradec-2-enoyl-[acp] + H2O (R04568, EC 4.2.1.59). Catalysed by UDP-3-O-[3-hydroxymyristoyl] N-acetylglucosamine deacetylase / 3-hydroxyacyl-[acyl-carrier-protein] dehydratase: CDL62_10330.
Step 24: trans-Tetradec-2-enoyl-[acp] <=> Tetradecanoyl-[acp]. Tetradecanoyl-[acp] + NAD+ <=> trans-Tetradec-2-enoyl-[acp] + NADH + H+ (R04966, EC 1.3.1.9). Catalysed by enoyl-[acyl-carrier protein] reductase I: CDL62_13515; enoyl-[acyl-carrier protein] reductase II: CDL62_12685. Alternatively: Tetradecanoyl-[acp] + NADP+ <=> trans-Tetradec-2-enoyl-[acp] + NADPH + H+ (R04967, EC 1.3.1.10). Catalysed by enoyl-[acyl-carrier protein] reductase I: CDL62_13515.
Step 25: Tetradecanoyl-[acp] + Malonyl-[acyl-carrier protein] <=> 3-Oxohexadecanoyl-[acp]. Tetradecanoyl-[acp] + Malonyl-[acyl-carrier protein] <=> 3-Oxohexadecanoyl-[acp] + CO2 + Acyl-carrier protein (R04968, EC 2.3.1.179). Catalysed by 3-oxoacyl-[acyl-carrier-protein] synthase II: fabF.
Step 26: 3-Oxohexadecanoyl-[acp] <=> (3R)-3-Hydroxypalmitoyl-[acyl-carrier protein]. (3R)-3-Hydroxypalmitoyl-[acyl-carrier protein] + NADP+ <=> 3-Oxohexadecanoyl-[acp] + NADPH + H+ (R04543, EC 1.1.1.100). Catalysed by 3-oxoacyl-[acyl-carrier protein] reductase: CDL62_16135, fabG, CDL62_17730.
Step 27: (3R)-3-Hydroxypalmitoyl-[acyl-carrier protein] <=> trans-Hexadec-2-enoyl-[acp]. (3R)-3-Hydroxypalmitoyl-[acyl-carrier protein] <=> trans-Hexadec-2-enoyl-[acp] + H2O (R04544, EC 4.2.1.59). Catalysed by UDP-3-O-[3-hydroxymyristoyl] N-acetylglucosamine deacetylase / 3-hydroxyacyl-[acyl-carrier-protein] dehydratase: CDL62_10330.
Step 28: trans-Hexadec-2-enoyl-[acp] <=> Hexadecanoyl-[acp]. Hexadecanoyl-[acp] + NAD+ <=> trans-Hexadec-2-enoyl-[acp] + NADH + H+ (R04969, EC 1.3.1.9). Catalysed by enoyl-[acyl-carrier protein] reductase I: CDL62_13515; enoyl-[acyl-carrier protein] reductase II: CDL62_12685. Alternatively: Hexadecanoyl-[acp] + NADP+ <=> trans-Hexadec-2-enoyl-[acp] + NADPH + H+ (R04970, EC 1.3.1.10). Catalysed by enoyl-[acyl-carrier protein] reductase I: CDL62_13515.

Citrate cycle (TCA cycle, Krebs cycle) (module M00009, complete in this genome)
Step 1: Acetyl-CoA + Oxaloacetate <=> Citrate. Citrate + CoA <=> Acetyl-CoA + H2O + Oxaloacetate (R00351, EC 2.3.3.1, 2.3.3.5). Catalysed by citrate synthase: CDL62_04490, CDL62_05565.
Step 2: Citrate <=> Isocitrate. Citrate <=> cis-Aconitate + H2O (R01325, EC 4.2.1.3). Catalysed by aconitate hydratase: CDL62_03160. Then: Isocitrate <=> cis-Aconitate + H2O (R01900, EC 4.2.1.3). Catalysed by aconitate hydratase: CDL62_03160. Alternatively: Citrate <=> Isocitrate (R01324, EC 4.2.1.3). Catalysed by aconitate hydratase: CDL62_03160.
Step 3: Isocitrate <=> 2-Oxoglutarate. Isocitrate + NADP+ <=> Oxalosuccinate + NADPH + H+ (R01899, EC 1.1.1.42). Catalysed by isocitrate dehydrogenase: icd (CDL62_16165), CDL62_16630. Then: Oxalosuccinate <=> 2-Oxoglutarate + CO2 (R00268, EC 1.1.1.42). Catalysed by isocitrate dehydrogenase: icd, CDL62_16630. Alternatively: Isocitrate + NADP+ <=> 2-Oxoglutarate + CO2 + NADPH + H+ (R00267, EC 1.1.1.42). Catalysed by isocitrate dehydrogenase: icd, CDL62_16630.
Step 4: 2-Oxoglutarate + Enzyme N6-(lipoyl)lysine => [Dihydrolipoyllysine-residue succinyltransferase] S-succinyldihydrolipoyllysine. 2-Oxoglutarate + Thiamin diphosphate <=> 3-Carboxy-1-hydroxypropyl-ThPP + CO2 (R00621, EC 1.2.4.2). Catalysed by 2-oxoglutarate dehydrogenase E1 component: CDL62_13420. Then: 3-Carboxy-1-hydroxypropyl-ThPP + Enzyme N6-(lipoyl)lysine <=> [Dihydrolipoyllysine-residue succinyltransferase] S-succinyldihydrolipoyllysine + Thiamin diphosphate (R03316, EC 1.2.4.2). Catalysed by 2-oxoglutarate dehydrogenase E1 component: CDL62_13420. Alternatively: 2-Oxoglutarate + Enzyme N6-(lipoyl)lysine <=> [Dihydrolipoyllysine-residue succinyltransferase] S-succinyldihydrolipoyllysine + CO2 (R01700, EC 1.2.4.2). Catalysed by 2-oxoglutarate dehydrogenase E1 component: CDL62_13420.
Step 5: [Dihydrolipoyllysine-residue succinyltransferase] S-succinyldihydrolipoyllysine => Succinyl-CoA + Enzyme N6-(dihydrolipoyl)lysine. Succinyl-CoA + Enzyme N6-(dihydrolipoyl)lysine <=> CoA + [Dihydrolipoyllysine-residue succinyltransferase] S-succinyldihydrolipoyllysine (R02570, EC 2.3.1.61). Catalysed by 2-oxoglutarate dehydrogenase E2 component (dihydrolipoamide succinyltransferase): CDL62_13425, CDL62_16615.
Step 6: Enzyme N6-(dihydrolipoyl)lysine <=> Enzyme N6-(lipoyl)lysine. Enzyme N6-(dihydrolipoyl)lysine + NAD+ <=> Enzyme N6-(lipoyl)lysine + NADH + H+ (R07618, EC 1.8.1.4). Catalysed by dihydrolipoyl dehydrogenase: lpdA (CDL62_02180), lpdA (CDL62_02380), CDL62_04240.
  Alternative to steps 4-5: 2-Oxoglutarate <=> Succinyl-CoA. 2 Reduced ferredoxin + Succinyl-CoA + CO2 + 2 H+ <=> 2 Oxidized ferredoxin + 2-Oxoglutarate + CoA (R01197, EC 1.2.7.11, 1.2.7.3). Catalysed by 2-oxoglutarate/2-oxoacid ferredoxin oxidoreductase subunit alpha: CDL62_01475, CDL62_04920; 2-oxoglutarate/2-oxoacid ferredoxin oxidoreductase subunit beta: CDL62_01470, CDL62_04925; 2-oxoglutarate ferredoxin oxidoreductase subunit delta: CDL62_01480; 2-oxoglutarate ferredoxin oxidoreductase subunit gamma: CDL62_01465.
Step 7: Succinyl-CoA <=> Succinate. ATP + Succinate + CoA <=> ADP + Orthophosphate + Succinyl-CoA (R00405, EC 6.2.1.5). Catalysed by succinyl-CoA synthetase alpha subunit: CDL62_16250; succinyl-CoA synthetase beta subunit: CDL62_02350.
Step 8: Succinate <=> Fumarate. Quinone + Succinate <=> Hydroquinone + Fumarate (R02164, EC 1.3.5.1). Catalysed by succinate dehydrogenase flavoprotein subunit: sdhA (CDL62_09130); succinate dehydrogenase iron-sulfur subunit: CDL62_09125; succinate dehydrogenase cytochrome b subunit: CDL62_09135.
Step 9: Fumarate <=> (S)-Malate. (S)-Malate <=> Fumarate + H2O (R01082, EC 4.2.1.2). Catalysed by fumarate hydratase, class I: CDL62_15820; fumarate hydratase, class II: fumC (CDL62_07040).
Step 10: (S)-Malate <=> Oxaloacetate. (S)-Malate + NAD+ <=> Oxaloacetate + NADH + H+ (R00342, EC 1.1.1.37). Catalysed by malate dehydrogenase: mdh (CDL62_03995).

Heme biosynthesis, plants and bacteria, glutamate => heme (module M00121, complete in this genome)
Step 1: L-Glutamate <=> L-Glutamyl-tRNA(Glu). tRNA(Glu) + L-Glutamate + ATP <=> L-Glutamyl-tRNA(Glu) + Diphosphate + AMP (R05578, EC 6.1.1.17). Catalysed by glutamyl-tRNA synthetase: CDL62_09795.
Step 2: L-Glutamyl-tRNA(Glu) <=> (S)-4-Amino-5-oxopentanoate. L-Glutamyl-tRNA(Glu) + NADPH + H+ <=> (S)-4-Amino-5-oxopentanoate + tRNA(Glu) + NADP+ (R04109, EC 1.2.1.70). Catalysed by glutamyl-tRNA reductase: CDL62_00280.
Step 3: (S)-4-Amino-5-oxopentanoate <=> 5-Aminolevulinate. 5-Aminolevulinate <=> (S)-4-Amino-5-oxopentanoate (R02272, EC 5.4.3.8). Catalysed by glutamate-1-semialdehyde 2,1-aminomutase: hemL (CDL62_00260).
Step 4: 5-Aminolevulinate <=> Porphobilinogen. 2 5-Aminolevulinate <=> Porphobilinogen + 2 H2O (R00036, EC 4.2.1.24). Catalysed by porphobilinogen synthase: CDL62_00265.
Step 5: Porphobilinogen <=> Hydroxymethylbilane. 4 Porphobilinogen + H2O <=> Hydroxymethylbilane + 4 Ammonia (R00084, EC 2.5.1.61). Catalysed by hydroxymethylbilane synthase: CDL62_00275.
Step 6: Hydroxymethylbilane <=> Uroporphyrinogen III. Hydroxymethylbilane <=> Uroporphyrinogen III + H2O (R03165, EC 4.2.1.75). Catalysed by uroporphyrinogen-III synthase: CDL62_00270, CDL62_08190; uroporphyrinogen III methyltransferase / synthase: cobA (CDL62_02855).
Step 7: Uroporphyrinogen III <=> Coproporphyrinogen III. Uroporphyrinogen III <=> Coproporphyrinogen III + 4 CO2 (R03197, EC 4.1.1.37). Catalysed by uroporphyrinogen decarboxylase: CDL62_00255, CDL62_18430.
Step 8: Coproporphyrinogen III <=> Protoporphyrinogen IX. Coproporphyrinogen III + Oxygen <=> Protoporphyrinogen IX + 2 CO2 + 2 H2O (R03220, EC 1.3.3.3). Catalysed by coproporphyrinogen III oxidase: CDL62_01835. Alternatively: Coproporphyrinogen III + 2 S-Adenosyl-L-methionine <=> Protoporphyrinogen IX + 2 CO2 + 2 L-Methionine + 2 5'-Deoxyadenosine (R06895, EC 1.3.98.3). Catalysed by oxygen-independent coproporphyrinogen III oxidase: hemN (CDL62_00340).
Step 9: Protoporphyrinogen IX <=> Protoporphyrin. Protoporphyrinogen IX + 3 Oxygen <=> Protoporphyrin + 3 Hydrogen peroxide (R03222, EC 1.3.3.4). Catalysed by protoporphyrinogen/coproporphyrinogen III oxidase: hemG (CDL62_00335). Alternatively: Protoporphyrinogen IX + 3 Quinone <=> Protoporphyrin + 3 Hydroquinone (R09489, EC 1.3.5.3). Catalysed by menaquinone-dependent protoporphyrinogen oxidase: CDL62_00320.
Step 10: Protoporphyrin <=> Heme. Protoporphyrin + Fe2+ <=> Heme + 2 H+ (R00310, EC 4.98.1.1). Catalysed by protoporphyrin/coproporphyrin ferrochelatase: CDL62_01830.

Valine/isoleucine biosynthesis, pyruvate => valine / 2-oxobutanoate => isoleucine (module M00019, complete in this genome)
Step 1: Pyruvate <=> (S)-2-Acetolactate. (S)-2-Acetolactate + CO2 <=> 2 Pyruvate (R00226, EC 2.2.1.6). Catalysed by acetolactate synthase I/II/III large subunit: ilvB (CDL62_07390); acetolactate synthase I/III small subunit: ilvN (CDL62_07385).
Step 2: (S)-2-Acetolactate <=> 3-Hydroxy-3-methyl-2-oxobutanoic acid (R05071, EC 1.1.1.86). Catalysed by ketol-acid reductoisomerase: ilvC (CDL62_07380).
Step 3: 3-Hydroxy-3-methyl-2-oxobutanoic acid => (R)-2,3-Dihydroxy-3-methylbutanoate. (R)-2,3-Dihydroxy-3-methylbutanoate + NADP+ <=> 3-Hydroxy-3-methyl-2-oxobutanoic acid + NADPH + H+ (R04440, EC 1.1.1.86). Catalysed by ketol-acid reductoisomerase: ilvC.
  Alternative to steps 2-3: (S)-2-Acetolactate => (R)-2,3-Dihydroxy-3-methylbutanoate. (R)-2,3-Dihydroxy-3-methylbutanoate + NADP+ <=> (S)-2-Acetolactate + NADPH + H+ (R04439, EC 1.1.1.86). Catalysed by ketol-acid reductoisomerase: ilvC.
Step 4: (R)-2,3-Dihydroxy-3-methylbutanoate <=> 3-Methyl-2-oxobutanoic acid. (R)-2,3-Dihydroxy-3-methylbutanoate <=> 3-Methyl-2-oxobutanoic acid + H2O (R04441, EC 4.2.1.9). Catalysed by dihydroxy-acid dehydratase: CDL62_07395, ilvD (CDL62_16180).
Step 5: 3-Methyl-2-oxobutanoic acid <=> L-Valine. L-Valine + 2-Oxoglutarate <=> 3-Methyl-2-oxobutanoic acid + L-Glutamate (R01214, EC 2.6.1.42). Catalysed by branched-chain amino acid aminotransferase: CDL62_08225, CDL62_18425.
Step 6: New starting compound: 2-Oxobutanoate <=> (S)-2-Aceto-2-hydroxybutanoate. Pyruvate + 2-Oxobutanoate <=> (S)-2-Aceto-2-hydroxybutanoate + CO2 (R08648, EC 2.2.1.6). Catalysed by acetolactate synthase I/II/III large subunit: ilvB; acetolactate synthase I/III small subunit: ilvN.
Step 7: (S)-2-Aceto-2-hydroxybutanoate <=> (R)-3-Hydroxy-3-methyl-2-oxopentanoate (R05069, EC 1.1.1.86). Catalysed by ketol-acid reductoisomerase: ilvC.
Step 8: (R)-3-Hydroxy-3-methyl-2-oxopentanoate => (R)-2,3-Dihydroxy-3-methylpentanoate. (R)-2,3-Dihydroxy-3-methylpentanoate + NADP+ <=> (R)-3-Hydroxy-3-methyl-2-oxopentanoate + NADPH + H+ (R05068, EC 1.1.1.86). Catalysed by ketol-acid reductoisomerase: ilvC.
Step 9: (R)-2,3-Dihydroxy-3-methylpentanoate <=> (S)-3-Methyl-2-oxopentanoic acid. (R)-2,3-Dihydroxy-3-methylpentanoate <=> (S)-3-Methyl-2-oxopentanoic acid + H2O (R05070, EC 4.2.1.9). Catalysed by dihydroxy-acid dehydratase: CDL62_07395, ilvD.
Step 10: (S)-3-Methyl-2-oxopentanoic acid <=> L-Isoleucine. L-Isoleucine + 2-Oxoglutarate <=> (S)-3-Methyl-2-oxopentanoic acid + L-Glutamate (R02199, EC 2.6.1.42). Catalysed by branched-chain amino acid aminotransferase: CDL62_08225, CDL62_18425.

De novo purine biosynthesis, PRPP + glutamine => IMP (module M00048, complete in this genome)
Step 1: 5-Phospho-alpha-D-ribose 1-diphosphate + L-Glutamine <=> 5-Phosphoribosylamine. 5-Phosphoribosylamine + Diphosphate + L-Glutamate <=> L-Glutamine + 5-Phospho-alpha-D-ribose 1-diphosphate + H2O (R01072, EC 2.4.2.14). Catalysed by amidophosphoribosyltransferase: CDL62_04250, CDL62_16280.
Step 2: 5-Phosphoribosylamine <=> 5'-Phosphoribosylglycinamide. ATP + 5-Phosphoribosylamine + Glycine <=> ADP + Orthophosphate + 5'-Phosphoribosylglycinamide (R04144, EC 6.3.4.13). Catalysed by phosphoribosylamine---glycine ligase: CDL62_08750.
Step 3: 5'-Phosphoribosylglycinamide <=> 5'-Phosphoribosyl-N-formylglycinamide. 10-Formyltetrahydrofolate + 5'-Phosphoribosylglycinamide <=> Tetrahydrofolate + 5'-Phosphoribosyl-N-formylglycinamide (R04325, EC 2.1.2.2). Catalysed by phosphoribosylglycinamide formyltransferase 1: purN (CDL62_10955).
Step 4: 5'-Phosphoribosyl-N-formylglycinamide <=> 2-(Formamido)-N1-(5'-phosphoribosyl)acetamidine. ATP + 5'-Phosphoribosyl-N-formylglycinamide + L-Glutamine + H2O <=> ADP + Orthophosphate + 2-(Formamido)-N1-(5'-phosphoribosyl)acetamidine + L-Glutamate (R04463, EC 6.3.5.3). Catalysed by phosphoribosylformylglycinamidine synthase: CDL62_14215; phosphoribosylformylglycinamidine synthase subunit PurL: CDL62_11835.
Step 5: 2-(Formamido)-N1-(5'-phosphoribosyl)acetamidine <=> Aminoimidazole ribotide. ATP + 2-(Formamido)-N1-(5'-phosphoribosyl)acetamidine <=> ADP + Orthophosphate + Aminoimidazole ribotide (R04208, EC 6.3.3.1). Catalysed by phosphoribosylformylglycinamidine cyclo-ligase: CDL62_02390.
Step 6: Aminoimidazole ribotide <=> 5-Carboxyamino-1-(5-phospho-D-ribosyl)imidazole. ATP + Aminoimidazole ribotide + HCO3- <=> ADP + Orthophosphate + 5-Carboxyamino-1-(5-phospho-D-ribosyl)imidazole (R07404, EC 6.3.4.18). Catalysed by 5-(carboxyamino)imidazole ribonucleotide synthase: CDL62_08790.
Step 7: 5-Carboxyamino-1-(5-phospho-D-ribosyl)imidazole <=> 1-(5-Phospho-D-ribosyl)-5-amino-4-imidazolecarboxylate (R07405, EC 5.4.99.18). Catalysed by 5-(carboxyamino)imidazole ribonucleotide mutase: purE (CDL62_08795).
Step 8: 1-(5-Phospho-D-ribosyl)-5-amino-4-imidazolecarboxylate <=> 1-(5'-Phosphoribosyl)-5-amino-4-(N-succinocarboxamide)-imidazole. ATP + 1-(5-Phospho-D-ribosyl)-5-amino-4-imidazolecarboxylate + L-Aspartate <=> ADP + Orthophosphate + 1-(5'-Phosphoribosyl)-5-amino-4-(N-succinocarboxamide)-imidazole (R04591, EC 6.3.2.6). Catalysed by phosphoribosylaminoimidazole-succinocarboxamide synthase: CDL62_16930.
Step 9: 1-(5'-Phosphoribosyl)-5-amino-4-(N-succinocarboxamide)-imidazole <=> 1-(5'-Phosphoribosyl)-5-amino-4-imidazolecarboxamide. 1-(5'-Phosphoribosyl)-5-amino-4-(N-succinocarboxamide)-imidazole <=> Fumarate + 1-(5'-Phosphoribosyl)-5-amino-4-imidazolecarboxamide (R04559, EC 4.3.2.2). Catalysed by adenylosuccinate lyase: CDL62_14420.
Step 10: 1-(5'-Phosphoribosyl)-5-amino-4-imidazolecarboxamide <=> 1-(5'-Phosphoribosyl)-5-formamido-4-imidazolecarboxamide. 10-Formyltetrahydrofolate + 1-(5'-Phosphoribosyl)-5-amino-4-imidazolecarboxamide <=> Tetrahydrofolate + 1-(5'-Phosphoribosyl)-5-formamido-4-imidazolecarboxamide (R04560, EC 2.1.2.3). Catalysed by phosphoribosylaminoimidazolecarboxamide formyltransferase / IMP cyclohydrolase: CDL62_06715.
Step 11: 1-(5'-Phosphoribosyl)-5-formamido-4-imidazolecarboxamide <=> IMP. IMP + H2O <=> 1-(5'-Phosphoribosyl)-5-formamido-4-imidazolecarboxamide (R01127, EC 3.5.4.10). Catalysed by phosphoribosylaminoimidazolecarboxamide formyltransferase / IMP cyclohydrolase: CDL62_06715.

Glycolysis (Embden-Meyerhof pathway), glucose => pyruvate (module M00001, complete in this genome)
Step 1: alpha-D-Glucose <=> alpha-D-Glucose 6-phosphate. ATP + alpha-D-Glucose <=> ADP + alpha-D-Glucose 6-phosphate (R01786, EC 2.7.1.2). Catalysed by glucokinase: CDL62_00065, CDL62_00070, CDL62_12450.
Step 2: alpha-D-Glucose 6-phosphate <=> D-Fructose 6-phosphate (R13199, EC 5.3.1.9). Catalysed by glucose-6-phosphate isomerase: CDL62_06960.
Step 3: D-Fructose 6-phosphate <=> D-Fructose 1,6-bisphosphate. ATP + D-Fructose 6-phosphate <=> ADP + D-Fructose 1,6-bisphosphate (R00756, EC 2.7.1.11). Catalysed by ATP-dependent phosphofructokinase / diphosphate-dependent phosphofructokinase: CDL62_08045.
Step 4: D-Fructose 1,6-bisphosphate <=> Glycerone phosphate + D-Glyceraldehyde 3-phosphate (R01068, EC 4.1.2.13). Catalysed by fructose-bisphosphate aldolase, class II: fba (CDL62_11865).
Step 5: Glycerone phosphate <=> D-Glyceraldehyde 3-phosphate. D-Glyceraldehyde 3-phosphate <=> Glycerone phosphate (R01015, EC 5.3.1.1). Catalysed by triosephosphate isomerase (TIM): CDL62_17580.
Step 6: D-Glyceraldehyde 3-phosphate <=> 3-Phospho-D-glyceroyl phosphate. D-Glyceraldehyde 3-phosphate + Orthophosphate + NAD+ <=> 3-Phospho-D-glyceroyl phosphate + NADH + H+ (R01061, EC 1.2.1.12). Catalysed by glyceraldehyde 3-phosphate dehydrogenase (phosphorylating): gap (CDL62_03175).
Step 7: 3-Phospho-D-glyceroyl phosphate <=> 3-Phospho-D-glycerate. ATP + 3-Phospho-D-glycerate <=> ADP + 3-Phospho-D-glyceroyl phosphate (R01512, EC 2.7.2.3). Catalysed by phosphoglycerate kinase: pgk (CDL62_10145).
Step 8: 3-Phospho-D-glycerate <=> 2-Phospho-D-glycerate. 2-Phospho-D-glycerate <=> 3-Phospho-D-glycerate (R01518, EC 5.4.2.12). Catalysed by 2,3-bisphosphoglycerate-independent phosphoglycerate mutase: CDL62_11310; 2,3-bisphosphoglycerate-independent phosphoglycerate mutase: CDL62_16530.
Step 9: 2-Phospho-D-glycerate <=> Phosphoenolpyruvate. 2-Phospho-D-glycerate <=> Phosphoenolpyruvate + H2O (R00658, EC 4.2.1.11). Catalysed by enolase 1/2/3: CDL62_04495.
Step 10: Phosphoenolpyruvate <=> Pyruvate. ATP + Pyruvate <=> ADP + Phosphoenolpyruvate (R00200, EC 2.7.1.40). Catalysed by pyruvate kinase: pyk (CDL62_17530).

Cobalamin biosynthesis, cobyrinate a,c-diamide => cobalamin (module M00122, complete in this genome)
Step 1: Cob(II)yrinate a,c diamide <=> Adenosyl cobyrinate a,c diamide. 2 ATP + 2 Cob(II)yrinate a,c diamide + [Reduced NADPH---hemoprotein reductase] <=> 2 Triphosphate + 2 Adenosyl cobyrinate a,c diamide + [Oxidized NADPH---hemoprotein reductase] (R12184, EC 2.5.1.17). Catalysed by cob(I)alamin adenosyltransferase: CDL62_01050; cob(I)alamin adenosyltransferase: cobO (CDL62_11805).
Step 2: Adenosyl cobyrinate a,c diamide <=> Adenosyl cobyrinate hexaamide. Adenosyl cobyrinate a,c diamide + 4 L-Glutamine + 4 ATP + 4 H2O <=> Adenosyl cobyrinate hexaamide + 4 L-Glutamate + 4 Orthophosphate + 4 ADP (R05225, EC 6.3.5.10). Catalysed by adenosylcobyric acid synthase: CDL62_10800.
Step 3: Adenosyl cobyrinate hexaamide <=> Adenosyl cobinamide. ATP + Adenosyl cobyrinate hexaamide + (R)-1-Aminopropan-2-ol <=> ADP + Orthophosphate + Adenosyl cobinamide (R07302, EC 6.3.1.10). Catalysed by adenosylcobinamide-phosphate synthase: cobD (CDL62_10825).
Step 4: Adenosyl cobinamide <=> Adenosyl cobinamide phosphate. Adenosyl cobinamide + ATP <=> Adenosyl cobinamide phosphate + ADP (R05221, EC 2.7.1.156). Catalysed by adenosylcobinamide kinase / adenosylcobinamide-phosphate guanylyltransferase: CDL62_10750. Alternatively: Adenosyl cobinamide + GTP <=> Adenosyl cobinamide phosphate + GDP (R06558, EC 2.7.1.156). Catalysed by adenosylcobinamide kinase / adenosylcobinamide-phosphate guanylyltransferase: CDL62_10750.
  Alternative to steps 3-4: Adenosyl cobyrinate hexaamide <=> Adenosyl cobinamide phosphate. Adenosyl cobyrinate hexaamide + D-1-Aminopropan-2-ol O-phosphate + ATP <=> Adenosyl cobinamide phosphate + ADP + Orthophosphate (R06529, EC 6.3.1.10). Catalysed by adenosylcobinamide-phosphate synthase: cobD.
Step 5: Adenosyl cobinamide phosphate <=> Adenosine-GDP-cobinamide. Adenosyl cobinamide phosphate + GTP <=> Adenosine-GDP-cobinamide + Diphosphate (R05222, EC 2.7.7.62). Catalysed by adenosylcobinamide kinase / adenosylcobinamide-phosphate guanylyltransferase: CDL62_10750.
Step 6: New starting compound: Dimethylbenzimidazole <=> N1-(5-Phospho-alpha-D-ribosyl)-5,6-dimethylbenzimidazole. Nicotinate D-ribonucleotide + Dimethylbenzimidazole <=> Nicotinate + N1-(5-Phospho-alpha-D-ribosyl)-5,6-dimethylbenzimidazole + H+ (R04148, EC 2.4.2.21). Catalysed by nicotinate-nucleotide--dimethylbenzimidazole phosphoribosyltransferase: cobT (CDL62_10755).
Step 7: N1-(5-Phospho-alpha-D-ribosyl)-5,6-dimethylbenzimidazole <=> alpha-Ribazole. N1-(5-Phospho-alpha-D-ribosyl)-5,6-dimethylbenzimidazole + H2O <=> alpha-Ribazole + Orthophosphate (R04594, EC 3.1.3.73). Catalysed by alpha-ribazole phosphatase: cobC (CDL62_10765).
Step 8: Adenosine-GDP-cobinamide + alpha-Ribazole <=> Cobamide coenzyme. Cobamide coenzyme + GMP <=> Adenosine-GDP-cobinamide + alpha-Ribazole (R05223, EC 2.7.8.26). Catalysed by adenosylcobinamide-GDP ribazoletransferase: CDL62_10760.

C5 isoprenoid biosynthesis, non-mevalonate pathway (module M00096, complete in this genome)
Step 1: D-Glyceraldehyde 3-phosphate + Pyruvate <=> 1-Deoxy-D-xylulose 5-phosphate. Pyruvate + D-Glyceraldehyde 3-phosphate <=> 1-Deoxy-D-xylulose 5-phosphate + CO2 (R05636, EC 2.2.1.7). Catalysed by 1-deoxy-D-xylulose-5-phosphate synthase: dxs (CDL62_09435).
Step 2: 1-Deoxy-D-xylulose 5-phosphate <=> 2-C-Methyl-D-erythritol 4-phosphate. 2-C-Methyl-D-erythritol 4-phosphate + NADP+ <=> 1-Deoxy-D-xylulose 5-phosphate + NADPH + H+ (R05688, EC 1.1.1.267). Catalysed by 1-deoxy-D-xylulose-5-phosphate reductoisomerase: CDL62_10375.
Step 3: 2-C-Methyl-D-erythritol 4-phosphate <=> 4-(Cytidine 5'-diphospho)-2-C-methyl-D-erythritol. 2-C-Methyl-D-erythritol 4-phosphate + CTP <=> 4-(Cytidine 5'-diphospho)-2-C-methyl-D-erythritol + Diphosphate (R05633, EC 2.7.7.60). Catalysed by 2-C-methyl-D-erythritol 4-phosphate cytidylyltransferase: CDL62_06700.
Step 4: 4-(Cytidine 5'-diphospho)-2-C-methyl-D-erythritol <=> 2-Phospho-4-(cytidine 5'-diphospho)-2-C-methyl-D-erythritol. 4-(Cytidine 5'-diphospho)-2-C-methyl-D-erythritol + ATP <=> 2-Phospho-4-(cytidine 5'-diphospho)-2-C-methyl-D-erythritol + ADP (R05634, EC 2.7.1.148). Catalysed by 4-diphosphocytidyl-2-C-methyl-D-erythritol kinase: CDL62_02545.
Step 5: 2-Phospho-4-(cytidine 5'-diphospho)-2-C-methyl-D-erythritol <=> 2-C-Methyl-D-erythritol 2,4-cyclodiphosphate. 2-Phospho-4-(cytidine 5'-diphospho)-2-C-methyl-D-erythritol <=> 2-C-Methyl-D-erythritol 2,4-cyclodiphosphate + CMP (R05637, EC 4.6.1.12). Catalysed by 2-C-methyl-D-erythritol 2,4-cyclodiphosphate synthase: CDL62_11270.
Step 6: 2-C-Methyl-D-erythritol 2,4-cyclodiphosphate <=> 1-Hydroxy-2-methyl-2-butenyl 4-diphosphate. 2-C-Methyl-D-erythritol 2,4-cyclodiphosphate + 2 Reduced ferredoxin <=> 1-Hydroxy-2-methyl-2-butenyl 4-diphosphate + H2O + 2 Oxidized ferredoxin (R08689, EC 1.17.7.1). Catalysed by (E)-4-hydroxy-3-methylbut-2-enyl-diphosphate synthase: ispG (CDL62_07105). Alternatively: 1-Hydroxy-2-methyl-2-butenyl 4-diphosphate + H2O + Oxidized flavodoxin <=> 2-C-Methyl-D-erythritol 2,4-cyclodiphosphate + Reduced flavodoxin (R10859, EC 1.17.7.3). Catalysed by (E)-4-hydroxy-3-methylbut-2-enyl-diphosphate synthase: ispG.
Step 7: 1-Hydroxy-2-methyl-2-butenyl 4-diphosphate <=> Isopentenyl diphosphate. 1-Hydroxy-2-methyl-2-butenyl 4-diphosphate + 2 Reduced ferredoxin + 2 H+ <=> Isopentenyl diphosphate + 2 Oxidized ferredoxin + H2O (R05884, EC 1.17.7.4). Catalysed by 4-hydroxy-3-methylbut-2-en-1-yl diphosphate reductase: CDL62_06000.
Step 8: Isopentenyl diphosphate <=> Dimethylallyl diphosphate (R01123, EC 5.3.3.2). Catalysed by isopentenyl-diphosphate Delta-isomerase: CDL62_00370.

Lysine biosynthesis, DAP aminotransferase pathway, aspartate => lysine (module M00527, complete in this genome)
Step 1: L-Aspartate <=> 4-Phospho-L-aspartate. ATP + L-Aspartate <=> ADP + 4-Phospho-L-aspartate (R00480, EC 2.7.2.4). Catalysed by aspartate kinase: CDL62_04115, CDL62_05235; bifunctional aspartokinase / homoserine dehydrogenase 1: CDL62_01900.
Step 2: 4-Phospho-L-aspartate <=> L-Aspartate 4-semialdehyde. L-Aspartate 4-semialdehyde + Orthophosphate + NADP+ <=> 4-Phospho-L-aspartate + NADPH + H+ (R02291, EC 1.2.1.11). Catalysed by aspartate-semialdehyde dehydrogenase: CDL62_09365.
Step 3: L-Aspartate 4-semialdehyde <=> (2S,4S)-4-Hydroxy-2,3,4,5-tetrahydrodipicolinate. L-Aspartate 4-semialdehyde + Pyruvate <=> (2S,4S)-4-Hydroxy-2,3,4,5-tetrahydrodipicolinate + H2O (R10147, EC 4.3.3.7). Catalysed by 4-hydroxy-tetrahydrodipicolinate synthase: CDL62_03500.
Step 4: (2S,4S)-4-Hydroxy-2,3,4,5-tetrahydrodipicolinate <=> 2,3,4,5-Tetrahydrodipicolinate. 2,3,4,5-Tetrahydrodipicolinate + NAD+ + H2O <=> (2S,4S)-4-Hydroxy-2,3,4,5-tetrahydrodipicolinate + NADH + H+ (R04198, EC 1.17.1.8). Catalysed by 4-hydroxy-tetrahydrodipicolinate reductase: dapB (CDL62_17865). Alternatively: 2,3,4,5-Tetrahydrodipicolinate + NADP+ + H2O <=> (2S,4S)-4-Hydroxy-2,3,4,5-tetrahydrodipicolinate + NADPH + H+ (R04199, EC 1.17.1.8). Catalysed by 4-hydroxy-tetrahydrodipicolinate reductase: dapB.
Step 5: 2,3,4,5-Tetrahydrodipicolinate <=> LL-2,6-Diaminoheptanedioate. LL-2,6-Diaminoheptanedioate + 2-Oxoglutarate <=> 2,3,4,5-Tetrahydrodipicolinate + L-Glutamate + H2O (R07613, EC 2.6.1.83). Catalysed by LL-diaminopimelate aminotransferase: CDL62_02665.
Step 6: LL-2,6-Diaminoheptanedioate <=> meso-2,6-Diaminoheptanedioate (R02735, EC 5.1.1.7). Catalysed by diaminopimelate epimerase: CDL62_14185.
